Peptidoglycan biosynthesis in Gardnerella vaginalis
Subsystem of 2702.483 (emmamglass/bacterialvaginosis_interactions), a genome-scale metabolic model of Gardnerella vaginalis. It holds 8 reactions and 6 genes.
The model file names no subsystems; reactions are grouped by the subsystem or pathway that their identifiers have in BiGG, VMH, KEGG or MetaCyc, so a group may be only a fragment of its pathway.
The model names genes by KEGG entries, such as gvh:HMPREF9231_1087. These are probably homologs, not this organism's own genes.

1. Udp-N-Acetylmuramoyl-L-Alanyl-D-Glutamyl-L-Lysine:Alanyl-D-Alanine Ligase (Adp-Forming), EC 6.3.2.10
   UDP-N-acetylmuramoyl-L-alanyl-D-glutamyl-L-lysine + ATP + Ala-Ala <=> UDP-N-acetylmuramoyl-L-alanyl-D-glutamyl-L-lysyl-D-alanyl-D-alanine + ADP + Phosphate + H+  (cytosol)
   Genes: gvh:HMPREF9231_1087 or slac:SKTS_14590

2. Undecaprenyl-diphosphate phosphohydrolase, EC 3.6.1.27
   Bactoprenyl diphosphate + H2O => Phosphate + 2 H+ + Undecaprenylphosphate  (cytosol)
   Genes: sgg:SGGBAA2069_c17470

3. Udpmurac(Oyl-L-Ala-D-Gamma-Glu-L-Lys-D-Ala-D-Ala):Undecaprenyl-Phosphate Phospho-N-Acetylmuramoyl-Pentapeptide-Transferase, EC 2.7.8.13
   UDPMurAc(oyl-L-Ala-D-gamma-Glu-L-Lys-D-Ala-D-Ala) + Undecaprenylphosphate <=> MurAc(oyl-L-Ala-D-gamma-Glu-L-Lys-D-Ala-D-Ala)-diphospho- undecaprenol + UMP  (cytosol)
   Genes: gvh:HMPREF9231_1086

4. Udp-N-Acetylmuramoyl-L-Alanyl-Gamma-D-Glutamyl-Meso-2,6-Diaminopimeloyl-D-Alanyl-D-Alanine:Undecaprenyl-Phosphate Phospho-N-Acetylmuramoyl-Pentapeptide-Transferase, EC 2.7.8.13
   Undecaprenylphosphate + UDP-N-acetylmuramoyl-L-alanyl-D-glutamyl-6-carboxy-L-lysyl-D-alanyl- D-alanine <=> UMP + Undecaprenyl-diphospho-N-acetylmuramoyl-L-alanyl-D-glutamyl-meso-2-6-diaminopimeloyl-D-alanyl-D-alanine  (cytosol)
   Genes: gvh:HMPREF9231_1086

5. Udp-N-Acetyl-D-Glucosamine:Undecaprenyl-Diphospho-N-Acetylmuramoyl-L-Alanyl-Gamma-D-Glutamyl-Meso-2,6-Diaminopimeloyl-D-Alanyl-D-Alanine 4-Beta-N-Acetylglucosaminlytransferase, EC 2.4.1.227
   Undecaprenyl-diphospho-N-acetylmuramoyl-L-alanyl-D-glutamyl-meso-2-6-diaminopimeloyl-D-alanyl-D-alanine + UDP-N-acetylglucosamine <=> Undecaprenyl-diphospho-N-acetylmuramoyl--N-acetylglucosamine-L-ala-D-glu-meso-2-6-diaminopimeloyl-D-ala-D-ala + UDP  (cytosol)
   Genes: gvh:HMPREF9231_1083 or lxy:O159_16300

6. Udp-N-Acetyl-D-Glucosamine:N-Acetyl-Alpha-D-Muramyl(Oyl-L-Ala-Gamma-D-Glu-L-Lys-D-Ala-D-Ala)-Diphosphoundecaprenol 4-Beta-N-Acetylglucosaminlytransferase, EC 2.4.1.227
   MurAc(oyl-L-Ala-D-gamma-Glu-L-Lys-D-Ala-D-Ala)-diphospho- undecaprenol + UDP-N-acetylglucosamine <=> Undecaprenyl-diphospho-N-acetylmuramoyl-(N-acetylglucosamine)-L-alanyl-gamma-D-glutamyl-L-lysyl-D-alanyl-D-alanine + UDP  (cytosol)
   Genes: gvh:HMPREF9231_1083 or lxy:O159_16300

7. UDP-N-acetylmuramoyl-L-alanyl-D-glutamate:L-lysine ligase, EC 6.3.2.7
   L-Lysine + ATP + UDP-N-acetylmuramoyl-L-alanyl-D-glutamate => UDP-N-acetylmuramoyl-L-alanyl-gamma-D-glutamyl-L-lysine + ADP + Phosphate + H+  (cytosol)

8. UDP-N-acetylmuramoyl-L-alanyl-D-glutamyl-L-lysine:alanyl-D-alanine, EC 6.3.2.10
   ATP + Ala-Ala + UDP-N-acetylmuramoyl-L-alanyl-gamma-D-glutamyl-L-lysine => UDPMurAc(oyl-L-Ala-D-gamma-Glu-L-Lys-D-Ala-D-Ala) + ADP + Phosphate + H+  (cytosol)